One subsystem of GCF_012271835.1 (pascalaldo/bigg_models_data), a genome-scale metabolic model of an organism or community that the file does not name: 12 reactions and 20 genes.
The model file names no subsystems; reactions are grouped by the subsystem or pathway that their identifiers have in BiGG, VMH, KEGG or MetaCyc, so a group may be only a fragment of its pathway.

1. L-arginine transport via ABC system, EC 3.6.3.21
   L-Arginine [extracellular space] + ATP [cytosol] + H2O [cytosol] -> ADP [cytosol] + L-Arginine [cytosol] + H+ [cytosol] + Phosphate [cytosol]
   Genes: CLOINNGCF_012271835_13180 or CLOINNGCF_012271835_17565 or CLOINNGCF_012271835_17570 or (CLOINNGCF_012271835_12375 and CLOINNGCF_012271835_12380 and CLOINNGCF_012271835_12385)

2. L-asparagine transport via ABC system
   L-Asparagine [extracellular space] + ATP [cytosol] + H2O [cytosol] -> ADP [cytosol] + L-Asparagine [cytosol] + H+ [cytosol] + Phosphate [cytosol]
   Genes: CLOINNGCF_012271835_13180 or CLOINNGCF_012271835_17565 or CLOINNGCF_012271835_17570

3. Glycine transport via ABC system
   ATP [cytosol] + Glycine [extracellular space] + H2O [cytosol] -> ADP [cytosol] + Glycine [cytosol] + H+ [cytosol] + Phosphate [cytosol]
   Genes: CLOINNGCF_012271835_13180 or CLOINNGCF_012271835_17565 or CLOINNGCF_012271835_17570

4. L-lysine transport via ABC system, EC 3.6.3.21
   ATP [cytosol] + H2O [cytosol] + L-Lysine [extracellular space] -> ADP [cytosol] + H+ [cytosol] + L-Lysine [cytosol] + Phosphate [cytosol]
   Genes: CLOINNGCF_012271835_13180 or CLOINNGCF_012271835_17565 or CLOINNGCF_012271835_17570

5. NAabc
   ATP [cytosol] + H2O [cytosol] + Sodium [extracellular space] -> ADP [cytosol] + H+ [cytosol] + Sodium [cytosol] + Phosphate [cytosol]
   Genes: CLOINNGCF_012271835_11475 or CLOINNGCF_012271835_12620

6. NO3abc
   ATP [cytosol] + H2O [cytosol] + Nitrate [extracellular space] -> ADP [cytosol] + H+ [cytosol] + Nitrate [cytosol] + Phosphate [cytosol]
   Genes: CLOINNGCF_012271835_12230 or CLOINNGCF_012271835_13360 or (CLOINNGCF_012271835_03740 and CLOINNGCF_012271835_03745 and CLOINNGCF_012271835_03750)

7. PHEabc
   ATP [cytosol] + H2O [cytosol] + L-Phenylalanine [extracellular space] -> ADP [cytosol] + H+ [cytosol] + L-Phenylalanine [cytosol] + Phosphate [cytosol]
   Genes: CLOINNGCF_012271835_13180 or CLOINNGCF_012271835_17565 or CLOINNGCF_012271835_17570

8. PPATabc
   ATP [cytosol] + H2O [cytosol] + Phosphonate [extracellular space] -> ADP [cytosol] + H+ [cytosol] + Phosphate [cytosol] + Phosphonate [cytosol]
   Genes: CLOINNGCF_012271835_14410 or CLOINNGCF_012271835_14425

9. L-serine transport via ABC system
   ATP [cytosol] + H2O [cytosol] + L-Serine [extracellular space] -> ADP [cytosol] + H+ [cytosol] + Phosphate [cytosol] + L-Serine [cytosol]
   Genes: CLOINNGCF_012271835_13180 or CLOINNGCF_012271835_17565 or CLOINNGCF_012271835_17570

10. L-threonine transport via ABC system
   ATP [cytosol] + H2O [cytosol] + L-Threonine [extracellular space] -> ADP [cytosol] + H+ [cytosol] + Phosphate [cytosol] + L-Threonine [cytosol]
   Genes: CLOINNGCF_012271835_13180 or CLOINNGCF_012271835_17565 or CLOINNGCF_012271835_17570 or (CLOINNGCF_012271835_03370 and CLOINNGCF_012271835_03375 and CLOINNGCF_012271835_03380 and CLOINNGCF_012271835_03385 and CLOINNGCF_012271835_03390)

11. TRPabc
   ATP [cytosol] + H2O [cytosol] + L-Tryptophan [extracellular space] -> ADP [cytosol] + H+ [cytosol] + Phosphate [cytosol] + L-Tryptophan [cytosol]
   Genes: CLOINNGCF_012271835_13180 or CLOINNGCF_012271835_17565 or CLOINNGCF_012271835_17570

12. TYRabc
   ATP [cytosol] + H2O [cytosol] + L-Tyrosine [extracellular space] -> ADP [cytosol] + H+ [cytosol] + Phosphate [cytosol] + L-Tyrosine [cytosol]
   Genes: CLOINNGCF_012271835_13180 or CLOINNGCF_012271835_17565 or CLOINNGCF_012271835_17570

Genes: CLOINNGCF_012271835_13180, CLOINNGCF_012271835_17565, CLOINNGCF_012271835_17570, CLOINNGCF_012271835_12375, CLOINNGCF_012271835_12380, CLOINNGCF_012271835_12385, CLOINNGCF_012271835_11475, CLOINNGCF_012271835_12620, CLOINNGCF_012271835_12230, CLOINNGCF_012271835_13360, CLOINNGCF_012271835_03740, CLOINNGCF_012271835_03745, CLOINNGCF_012271835_03750, CLOINNGCF_012271835_14410, CLOINNGCF_012271835_14425, CLOINNGCF_012271835_03370, CLOINNGCF_012271835_03375, CLOINNGCF_012271835_03380, CLOINNGCF_012271835_03385, CLOINNGCF_012271835_03390

Subsystem: ATP-driven transport